AGORA2 Enterococcus faecalis B1851: Fatty acid synthesis
Organism: Enterococcus faecalis B1851
109 reactions and 6 genes.

- 2-methylpropionyl-ACP,isobutyryl-ACP + H+ + Malonyl-[acyl-carrier protein] → 4-methyl-3-oxo-pentanoyl-ACP + acyl carrier protein + CO2 in the cytosol. 2-methylpropionyl-ACPmalonyl-[acyl-carrier-protein] C-acyltransferase (decarboxylating) (EC 2.3.1.41), encoded by (SO5_RS05965 or SO5_RS18085) and SO5_RS18110.
- 4-methyl-3-oxo-pentanoyl-ACP + H+ + NADPH ⇌ 4-methyl-3-hydroxy-pentanoyl-ACP + NADP+ in the cytosol. 4-methyl-3-oxo-pentanoyl-ACPNADP+ oxidoreductase (EC 1.1.1.100), encoded by SO5_RS18090.
- 3-methylbutanoyl-ACP,isovaleryl-ACP + H+ + Malonyl-[acyl-carrier protein] → 5-methyl-3-oxo-hexanoyl-ACP + acyl carrier protein + CO2 in the cytosol. 3-methylbutanoyl-ACPmalonyl-[acyl-carrier-protein] C-acyltransferase (decarboxylating) (EC 2.3.1.41), encoded by (SO5_RS05965 or SO5_RS18085) and SO5_RS18110.
- 5-methyl-3-oxo-hexanoyl-ACP + H+ + NADPH ⇌ 5-methyl-3-hydroxy-hexanoyl-ACP + NADP+ in the cytosol. 5-methyl-3-oxo-hexanoyl-ACPNADP+ oxidoreductase (EC 1.1.1.100), encoded by SO5_RS18090.
- 5-methyl-3-hydroxy-hexanoyl-ACP → 5-methyl-trans-hex-2-enoyl-ACP + H2O in the cytosol. 5-methyl-3-hydroxy-hexanoyl-ACP hydro-lyase (EC 4.2.1.59), no gene assigned.
- 5-methyl-trans-hex-2-enoyl-ACP + H+ + NADH → 5-methyl-hexanoyl-ACP + NAD+ in the cytosol. 5-methyl-trans-hex-2-enoyl-ACPNAD+ oxidoreductase (A-specific) (EC 1.3.1.9), encoded by SO5_RS05960.
- 5-methyl-hexanoyl-ACP + H+ + Malonyl-[acyl-carrier protein] → 7-methyl-3-oxo-octanoyl-ACP + acyl carrier protein + CO2 in the cytosol. 5-methyl-hexanoyl-ACPmalonyl-[acyl-carrier-protein] C-acyltransferase (decarboxylating) (EC 2.3.1.41), encoded by (SO5_RS18085 or SO5_RS05965) and SO5_RS18110.
- 7-methyl-3-oxo-octanoyl-ACP + H+ + NADPH ⇌ 7-methyl-3-hydroxy-octanoyl-ACP + NADP+ in the cytosol. 7-methyl-3-oxo-octanoyl-ACPNADP+ oxidoreductase (EC 1.1.1.100), encoded by SO5_RS18090.
- 7-methyl-3-hydroxy-octanoyl-ACP → 7-methyl-trans-oct-2-enoyl-ACP + H2O in the cytosol. 7-methyl-3-hydroxy-octanoyl-ACP hydro-lyase (EC 4.2.1.59), no gene assigned.
- 7-methyl-trans-oct-2-enoyl-ACP + H+ + NADH → 7-methyl-octanoyl-ACP + NAD+ in the cytosol. 7-methyl-trans-oct-2-enoyl-ACPNAD+ oxidoreductase (A-specific) (EC 1.3.1.9), encoded by SO5_RS05960.
- 7-methyl-octanoyl-ACP + H+ + Malonyl-[acyl-carrier protein] → 9-methyl-3-oxo-decanoyl-ACP + acyl carrier protein + CO2 in the cytosol. 7-methyl-octanoyl-ACPmalonyl-[acyl-carrier-protein] C-acyltransferase (decarboxylating) (EC 2.3.1.41), encoded by SO5_RS18110 and (SO5_RS18085 or SO5_RS05965).
- 9-methyl-3-oxo-decanoyl-ACP + H+ + NADPH ⇌ 9-methyl-3-hydroxy-decanoyl-ACP + NADP+ in the cytosol. 9-methyl-3-oxo-decanoyl-ACPNADP+ oxidoreductase (EC 1.1.1.100), encoded by SO5_RS18090.
- 9-methyl-3-hydroxy-decanoyl-ACP → 9-methyl-trans-dec-2-enoyl-ACP + H2O in the cytosol. 9-methyl-3-hydroxy-decanoyl-ACP hydro-lyase (EC 4.2.1.59), no gene assigned.
- 9-methyl-trans-dec-2-enoyl-ACP + H+ + NADH → 9-methyl-decanoyl-ACP + NAD+ in the cytosol. 9-methyl-trans-dec-2-enoyl-ACPNAD+ oxidoreductase (A-specific) (EC 1.3.1.9), encoded by SO5_RS05960.
- 9-methyl-decanoyl-ACP + H+ + Malonyl-[acyl-carrier protein] → 11-methyl-3-oxo-dodecanoyl-ACP + acyl carrier protein + CO2 in the cytosol. 9-methyl-decanoyl-ACPmalonyl-[acyl-carrier-protein] C-acyltransferase (decarboxylating) (EC 2.3.1.41), encoded by SO5_RS18110 and (SO5_RS18085 or SO5_RS05965).
- 11-methyl-3-oxo-dodecanoyl-ACP + H+ + NADPH ⇌ 11-methyl-3-hydroxy-dodecanoyl-ACP + NADP+ in the cytosol. 11-methyl-3-oxo-dodecanoyl-ACPNADP+ oxidoreductase (EC 1.1.1.100), encoded by SO5_RS18090.
- 11-methyl-3-hydroxy-dodecanoyl-ACP → 11-methyl-trans-dodec-2-enoyl-ACP + H2O in the cytosol. 11-methyl-3-hydroxy-dodecanoyl-ACP hydro-lyase (EC 4.2.1.59), no gene assigned.
- 11-methyl-trans-dodec-2-enoyl-ACP + H+ + NADH → 11-methyl-dodecanoyl-ACP + NAD+ in the cytosol. 11-methyl-trans-dodec-2-enoyl-ACPNAD+ oxidoreductase (A-specific) (EC 1.3.1.9), encoded by SO5_RS05960.
- 11-methyl-dodecanoyl-ACP + H+ + Malonyl-[acyl-carrier protein] → 13-methyl-3-oxo-tetra-decanoyl-ACP + acyl carrier protein + CO2 in the cytosol. 11-methyl-dodecanoyl-ACPmalonyl-[acyl-carrier-protein] C-acyltransferase (decarboxylating) (EC 2.3.1.41), encoded by (SO5_RS18085 or SO5_RS05965) and SO5_RS18110.
- 13-methyl-3-oxo-tetra-decanoyl-ACP + H+ + NADPH ⇌ 13-methyl-3-hydroxy-tetra-decanoyl-ACP + NADP+ in the cytosol. 13-methyl-3-oxo-tetra-decanoyl-ACPNADP+ oxidoreductase (EC 1.1.1.100), encoded by SO5_RS18090.
- 13-methyl-3-hydroxy-tetra-decanoyl-ACP → 13-methyl-trans-tetra-dec-2-enoyl-ACP + H2O in the cytosol. 13-methyl-3-hydroxy-tetra-decanoyl-ACP hydro-lyase (EC 4.2.1.59), no gene assigned.
- 13-methyl-trans-tetra-dec-2-enoyl-ACP + H+ + NADH → 13-methyl-tetra-decanoyl-ACP + NAD+ in the cytosol. 13-methyl-trans-tetra-dec-2-enoyl-ACPNAD+ oxidoreductase (A-specific) (EC 1.3.1.9), encoded by SO5_RS05960.
- 13-methyl-tetra-decanoyl-ACP + H+ + Malonyl-[acyl-carrier protein] → 15-methyl-3-oxo-hexa-decanoyl-ACP + acyl carrier protein + CO2 in the cytosol. 13-methyl-tetra-decanoyl-ACPmalonyl-[acyl-carrier-protein] C-acyltransferase (decarboxylating) (EC 2.3.1.41), encoded by SO5_RS18110 and (SO5_RS18085 or SO5_RS05965).
- 15-methyl-3-oxo-hexa-decanoyl-ACP + H+ + NADPH ⇌ 15-methyl-3-hydroxy-hexa-decanoyl-ACP + NADP+ in the cytosol. 15-methyl-3-oxo-hexa-decanoyl-ACPNADP+ oxidoreductase (EC 1.1.1.100), encoded by SO5_RS18090.
- 15-methyl-3-hydroxy-hexa-decanoyl-ACP → 15-methyl-trans-hexa-dec-2-enoyl-ACP + H2O in the cytosol. 15-methyl-3-hydroxy-hexa-decanoyl-ACP hydro-lyase (EC 4.2.1.59), no gene assigned.
- 15-methyl-trans-hexa-dec-2-enoyl-ACP + H+ + NADH → 15-methyl-hexa-decanoyl-ACP + NAD+ in the cytosol. 15-methyl-trans-hexa-dec-2-enoyl-ACPNAD+ oxidoreductase (A-specific) (EC 1.3.1.9), encoded by SO5_RS05960.
- 2-methylbutanoyl-ACP,2-methylbutyryl-ACP + H+ + Malonyl-[acyl-carrier protein] → 4-methyl-3-oxo-hexanoyl-ACP + acyl carrier protein + CO2 in the cytosol. 4-methyl-3-oxo-hexanoyl-ACPmalonyl-[acyl-carrier-protein] C-acyltransferase (decarboxylating) (EC 2.3.1.41), encoded by SO5_RS18110 and (SO5_RS05965 or SO5_RS18085).
- 4-methyl-3-oxo-hexanoyl-ACP + H+ + NADPH ⇌ 4-methyl-3-hydroxy-hexanoyl-ACP + NADP+ in the cytosol. 4-methyl-3-oxo-hexanoyl-ACPNADP+ oxidoreductase (EC 1.1.1.100), encoded by SO5_RS18090.
- 4-methyl-3-hydroxy-hexanoyl-ACP → 4-methyl-trans-hex-2-enoyl-ACP + H2O in the cytosol. 4-methyl-3-hydroxy-hexanoyl-ACP hydro-lyase (EC 4.2.1.59), no gene assigned.
- 4-methyl-trans-hex-2-enoyl-ACP + H+ + NADH → 4-methyl-hexanoyl-ACP + NAD+ in the cytosol. 4-methyl-trans-hex-2-enoyl-ACPNAD+ oxidoreductase (A-specific) (EC 1.3.1.9), encoded by SO5_RS05960.
- 4-methyl-hexanoyl-ACP + H+ + Malonyl-[acyl-carrier protein] → 6-methyl-3-oxo-octanoyl-ACP + acyl carrier protein + CO2 in the cytosol. 4-methyl-hexanoyl-ACPmalonyl-[acyl-carrier-protein] C-acyltransferase (decarboxylating) (EC 2.3.1.41), encoded by SO5_RS18110 and (SO5_RS05965 or SO5_RS18085).
- 6-methyl-3-oxo-octanoyl-ACP + H+ + NADPH ⇌ 6-methyl-3-hydroxy-octanoyl-ACP + NADP+ in the cytosol. 6-methyl-3-oxo-octanoyl-ACPNADP+ oxidoreductase (EC 1.1.1.100), encoded by SO5_RS18090.
- 6-methyl-3-hydroxy-octanoyl-ACP → 6-methyl-trans-oct-2-enoyl-ACP + H2O in the cytosol. 6-methyl-3-hydroxy-octanoyl-ACP hydro-lyase (EC 4.2.1.59), no gene assigned.
- 6-methyl-trans-oct-2-enoyl-ACP + H+ + NADH → 6-methyl-octanoyl-ACP + NAD+ in the cytosol. 6-methyl-trans-oct-2-enoyl-ACPNAD+ oxidoreductase (A-specific) (EC 1.3.1.9), encoded by SO5_RS05960.
- 6-methyl-octanoyl-ACP + H+ + Malonyl-[acyl-carrier protein] → 8-methyl-3-oxo-decanoyl-ACP + acyl carrier protein + CO2 in the cytosol. 6-methyl-octanoyl-ACPmalonyl-[acyl-carrier-protein] C-acyltransferase (decarboxylating) (EC 2.3.1.41), encoded by SO5_RS18110 and (SO5_RS18085 or SO5_RS05965).
- 8-methyl-3-oxo-decanoyl-ACP + H+ + NADPH ⇌ 8-methyl-3-hydroxy-decanoyl-ACP + NADP+ in the cytosol. 8-methyl-3-oxo-decanoyl-ACPNADP+ oxidoreductase (EC 1.1.1.100), encoded by SO5_RS18090.
- 8-methyl-3-hydroxy-decanoyl-ACP → 8-methyl-trans-dec-2-enoyl-ACP + H2O in the cytosol. 8-methyl-3-hydroxy-decanoyl-ACP hydro-lyase (EC 4.2.1.59), no gene assigned.
- 8-methyl-trans-dec-2-enoyl-ACP + H+ + NADH → 8-methyl-decanoyl-ACP + NAD+ in the cytosol. 8-methyl-trans-dec-2-enoyl-ACPNAD+ oxidoreductase (A-specific) (EC 1.3.1.9), encoded by SO5_RS05960.
- 8-methyl-decanoyl-ACP + H+ + Malonyl-[acyl-carrier protein] → 10-methyl-3-oxo-dodecanoyl-ACP + acyl carrier protein + CO2 in the cytosol. 8-methyl-decanoyl-ACPmalonyl-[acyl-carrier-protein] C-acyltransferase (decarboxylating) (EC 2.3.1.41), encoded by SO5_RS18110 and (SO5_RS18085 or SO5_RS05965).
- 10-methyl-3-oxo-dodecanoyl-ACP + H+ + NADPH ⇌ 10-methyl-3-hydroxy-dodecanoyl-ACP + NADP+ in the cytosol. 10-methyl-3-oxo-dodecanoyl-ACPNADP+ oxidoreductase (EC 1.1.1.100), encoded by SO5_RS18090.
- 10-methyl-3-hydroxy-dodecanoyl-ACP → 10-methyl-trans-dodec-2-enoyl-ACP + H2O in the cytosol. 10-methyl-3-hydroxy-dodecanoyl-ACP hydro-lyase (EC 4.2.1.59), no gene assigned.
- 10-methyl-trans-dodec-2-enoyl-ACP + H+ + NADH → 10-methyl-dodecanoyl-ACP + NAD+ in the cytosol. 10-methyl-trans-dodec-2-enoyl-ACPNAD+ oxidoreductase (A-specific) (EC 1.3.1.9), encoded by SO5_RS05960.
- 10-methyl-dodecanoyl-ACP + H+ + Malonyl-[acyl-carrier protein] → 12-methyl-3-oxo-tetra-decanoyl-ACP + acyl carrier protein + CO2 in the cytosol. 10-methyl-dodecanoyl-ACPmalonyl-[acyl-carrier-protein] C-acyltransferase (decarboxylating) (EC 2.3.1.41), encoded by SO5_RS18110 and (SO5_RS18085 or SO5_RS05965).
- 12-methyl-3-oxo-tetra-decanoyl-ACP + H+ + NADPH ⇌ 12-methyl-3-hydroxy-tetra-decanoyl-ACP + NADP+ in the cytosol. 12-methyl-3-oxo-tetra-decanoyl-ACPNADP+ oxidoreductase (EC 1.1.1.100), encoded by SO5_RS18090.
- 12-methyl-3-hydroxy-tetra-decanoyl-ACP → 12-methyl-trans-tetra-dec-2-enoyl-ACP + H2O in the cytosol. 12-methyl-3-hydroxy-tetra-decanoyl-ACP hydro-lyase (EC 4.2.1.59), no gene assigned.
- 12-methyl-trans-tetra-dec-2-enoyl-ACP + H+ + NADH → 12-methyl-tetra-decanoyl-ACP + NAD+ in the cytosol. 12-methyl-trans-tetra-dec-2-enoyl-ACPNAD+ oxidoreductase (A-specific) (EC 1.3.1.9), encoded by SO5_RS05960.
- 12-methyl-tetra-decanoyl-ACP + H+ + Malonyl-[acyl-carrier protein] → 14-methyl-3-oxo-hexa-decanoyl-ACP + acyl carrier protein + CO2 in the cytosol. 12-methyl-tetra-decanoyl-ACPmalonyl-[acyl-carrier-protein] C-acyltransferase (decarboxylating) (EC 2.3.1.41), encoded by (SO5_RS18085 or SO5_RS05965) and SO5_RS18110.
- 14-methyl-3-oxo-hexa-decanoyl-ACP + H+ + NADPH ⇌ 14-methyl-3-hydroxy-hexa-decanoyl-ACP + NADP+ in the cytosol. 14-methyl-3-oxo-hexa-decanoyl-ACPNADP+ oxidoreductase (EC 1.1.1.100), encoded by SO5_RS18090.
- 14-methyl-3-hydroxy-hexa-decanoyl-ACP → 14-methyl-trans-hexa-dec-2-enoyl-ACP + H2O in the cytosol. 14-methyl-3-hydroxy-hexa-decanoyl-ACP hydro-lyase (EC 4.2.1.59), no gene assigned.
- 14-methyl-trans-hexa-dec-2-enoyl-ACP + H+ + NADH → 14-methyl-hexa-decanoyl-ACP + NAD+ in the cytosol. 14-methyl-trans-hexa-dec-2-enoyl-ACPNAD+ oxidoreductase (A-specific) (EC 1.3.1.9), encoded by SO5_RS05960.
- 10-methyl-trans-undec-2-enoyl-ACP + H+ + NADH → 10-methyl-undecanoyl-ACP + NAD+ in the cytosol. 10-methyl-trans-undec-2-enoyl-ACPNAD+ oxidoreductase (A-specific) (EC 1.3.1.9), encoded by SO5_RS05960.
- 10-methyl-undecanoyl-ACP + H+ + Malonyl-[acyl-carrier protein] → 12-methyl-3-oxo-tridecanoyl-ACP + acyl carrier protein + CO2 in the cytosol. 10-methyl-undecanoyl-ACPmalonyl-[acyl-carrier-protein] C-acyltransferase (decarboxylating) (EC 2.3.1.41), encoded by SO5_RS18110 and (SO5_RS05965 or SO5_RS18085).
- 12-methyl-3-oxo-tridecanoyl-ACP + H+ + NADPH ⇌ 12-methyl-3-hydroxy-tridecanoyl-ACP + NADP+ in the cytosol. 12-methyl-3-oxo-tridecanoyl-ACPNADP+ oxidoreductase (EC 1.1.1.100), encoded by SO5_RS18090.
- 12-methyl-trans-tridec-2-enoyl-ACP + H+ + NADH → 12-methyl-tridecanoyl-ACP + NAD+ in the cytosol. 12-methyl-trans-tridec-2-enoyl-ACPNAD+ oxidoreductase (A-specific) (EC 1.3.1.9), encoded by SO5_RS05960.
- 12-methyl-tridecanoyl-ACP + H+ + Malonyl-[acyl-carrier protein] → 14-methyl-3-oxo-pentadecanoyl-ACP + acyl carrier protein + CO2 in the cytosol. 12-methyl-tridecanoyl-ACPmalonyl-[acyl-carrier-protein] C-acyltransferase (decarboxylating) (EC 2.3.1.41), encoded by SO5_RS18110 and (SO5_RS05965 or SO5_RS18085).
- 14-methyl-3-oxo-pentadecanoyl-ACP + H+ + NADPH ⇌ 14-methyl-3-hydroxy-pentadecanoyl-ACP + NADP+ in the cytosol. 14-methyl-3-oxo-pentadecanoyl-ACPNADP+ oxidoreductase (EC 1.1.1.100), encoded by SO5_RS18090.
- 14-methyl-trans-pentadec-2-enoyl-ACP + H+ + NADH → 14-methyl-pentadecanoyl-ACP + NAD+ in the cytosol. 14-methyl-trans-pentadec-2-enoyl-ACPNAD+ oxidoreductase (A-specific) (EC 1.3.1.9), encoded by SO5_RS05960.
- 4-methyl-trans-pent-2-enoyl-ACP + H+ + NADH → 4-methyl-pentanoyl-ACP + NAD+ in the cytosol. 4-methyl-trans-pent-2-enoyl-ACPNAD+ oxidoreductase (A-specific) (EC 1.3.1.9), encoded by SO5_RS05960.
- 4-methyl-pentanoyl-ACP + H+ + Malonyl-[acyl-carrier protein] → 6-methyl-3-oxo-heptanoyl-ACP + acyl carrier protein + CO2 in the cytosol. 4-methyl-pentanoyl-ACPmalonyl-[acyl-carrier-protein] C-acyltransferase (decarboxylating) (EC 2.3.1.41), encoded by (SO5_RS18085 or SO5_RS05965) and SO5_RS18110.
- 6-methyl-3-oxo-heptanoyl-ACP + H+ + NADPH ⇌ 6-methyl-3-hydroxy-heptanoyl-ACP + NADP+ in the cytosol. 6-methyl-3-oxo-heptanoyl-ACPNADP+ oxidoreductase (EC 1.1.1.100), encoded by SO5_RS18090.
- 6-methyl-trans-hept-2-enoyl-ACP + H+ + NADH → 6-methyl-heptanoyl-ACP + NAD+ in the cytosol. 6-methyl-trans-hept-2-enoyl-ACPNAD+ oxidoreductase (A-specific) (EC 1.3.1.9), encoded by SO5_RS05960.
- 6-methyl-heptanoyl-ACP + H+ + Malonyl-[acyl-carrier protein] → 8-methyl-3-oxo-nonanoyl-ACP + acyl carrier protein + CO2 in the cytosol. 6-methyl-heptanoyl-ACPmalonyl-[acyl-carrier-protein] C-acyltransferase (decarboxylating) (EC 2.3.1.41), encoded by SO5_RS18110 and (SO5_RS05965 or SO5_RS18085).
- 8-methyl-3-oxo-nonanoyl-ACP + H+ + NADPH ⇌ 8-methyl-3-hydroxy-nonanoyl-ACP + NADP+ in the cytosol. 8-methyl-3-oxo-nonanoyl-ACPNADP+ oxidoreductase (EC 1.1.1.100), encoded by SO5_RS18090.
- 8-methyl-trans-non-2-enoyl-ACP + H+ + NADH → 8-methyl-nonanoyl-ACP + NAD+ in the cytosol. 8-methyl-trans-non-2-enoyl-ACPNAD+ oxidoreductase (A-specific) (EC 1.3.1.9), encoded by SO5_RS05960.
- 8-methyl-nonanoyl-ACP + H+ + Malonyl-[acyl-carrier protein] → 10-methyl-3-oxo-undecanoyl-ACP + acyl carrier protein + CO2 in the cytosol. 8-methyl-nonanoyl-ACPmalonyl-[acyl-carrier-protein] C-acyltransferase (decarboxylating) (EC 2.3.1.41), encoded by (SO5_RS18085 or SO5_RS05965) and SO5_RS18110.
- 10-methyl-3-oxo-undecanoyl-ACP + H+ + NADPH ⇌ 10-methyl-3-hydroxy-undecanoyl-ACP + NADP+ in the cytosol. 10-methyl-3-oxo-undecanoyl-ACPNADP+ oxidoreductase (EC 1.1.1.100), encoded by SO5_RS18090.
- ATP + CoA + tetradecanoate (n-C14:0) → AMP + Diphosphate + Tetradecanoyl-CoA (n-C14:0CoA) in the cytosol. Fatty-Acid- Coenzyme A Ligase (Tetradecanoate) (EC 6.2.1.3), encoded by SO5_RS06775.
- ATP + CoA + Hexadecanoate (n-C16:0) → AMP + Palmitoyl-CoA (n-C16:0CoA) + Diphosphate in the cytosol. C160 Fatty Acid Activation (EC 6.2.1.3), encoded by SO5_RS06775.
- ATP + CoA + Hexadecenoate (n-C16:1) ⇌ AMP + Hexadecenoyl-CoA (n-C16:1CoA) + Diphosphate in the cytosol. Fatty-Acid- Coenzyme A Ligase (Hexadecenoate), encoded by SO5_RS06775.
- ATP + CoA + octadecanoate (n-C18:0) → AMP + Diphosphate + Stearoyl-CoA (n-C18:0CoA) in the cytosol. C180 Fatty Acid Activation (EC 6.2.1.3), encoded by SO5_RS06775.
- ATP + CoA + octadecenoate (n-C18:1) → AMP + Octadecenoyl-CoA (n-C18:1CoA) + Diphosphate in the cytosol. C181 Fatty Acid Activation (EC 6.2.1.3), encoded by SO5_RS06775.
- ATP + CoA + Fatty acid (Anteiso-C15:0) ⇌ fa4coa,Anteiso-C15:0 CoA Anteisopentadecanoyl-CoA + AMP + Diphosphate in the cytosol. fatty-acid--CoA ligase (ANTEISO15) (EC 6.2.1.3), encoded by SO5_RS06775.
- ATP + CoA + Fatty acid (Anteiso-C17:0) ⇌ fa12coa,Anteiso-C17:0 CoA Anteisoheptadecanoyl-CoA + AMP + Diphosphate in the cytosol. fatty-acid--CoA ligase (ANTEISO17) (EC 6.2.1.3), encoded by SO5_RS06775.
- ATP + CoA + Fatty acid (Iso-C14:0) ⇌ AMP + fa1coa,Iso-C14:0 CoA Isotetradecanoyl-CoA + Diphosphate in the cytosol. fatty-acid--CoA ligase (ISO14) (EC 6.2.1.3), encoded by SO5_RS06775.
- ATP + CoA + Fatty acid (Iso-C15:0) ⇌ AMP + fa3coa,Iso-C15:0 CoA Isopentadecanoyl-CoA + Diphosphate in the cytosol. fatty-acid--CoA ligase (ISO15) (EC 6.2.1.3), encoded by SO5_RS06775.
- ATP + CoA + Fatty acid (iso-C16:0) ⇌ AMP + fa6coa,Iso-C16:0 CoA Isohexadecanoyl-CoA + Diphosphate in the cytosol. fatty-acid--CoA ligase (ISO16) (EC 6.2.1.3), encoded by SO5_RS06775.
- ATP + CoA + Fatty acid (Iso-C17:0) ⇌ AMP + fa11coa, Iso-C17:0 CoA Isoheptadecanoyl-CoA + Diphosphate in the cytosol. fatty-acid--CoA ligase (ISO17) (EC 6.2.1.3), encoded by SO5_RS06775.
- Acetyl-ACP + H+ + Malonyl-[acyl-carrier protein] → acyl carrier protein + Acetoacetyl-ACP + CO2 in the cytosol. beta-ketoacyl-ACP synthase (EC 2.3.1.41), encoded by (SO5_RS18085 or SO5_RS05965) and SO5_RS18110.
- Acetoacetyl-ACP + H+ + NADPH ⇌ (3R)-3-Hydroxyacyl-[acyl-carrier protein] + NADP+ in the cytosol. 3-oxoacyl-[acyl-carrier-protein] reductase (n-C4:0) (EC 1.1.1.100), encoded by SO5_RS18090.
- (3R)-3-Hydroxyacyl-[acyl-carrier protein] → But-2-enoyl-[acyl-carrier protein] + H2O in the cytosol. 3-hydroxyacyl-[acyl-carrier-protein] dehydratase (n-C4:0) (EC 4.2.1.59), no gene assigned.
- But-2-enoyl-[acyl-carrier protein] + H+ + NADH → Butyryl-ACP (n-C4:0ACP) + NAD+ in the cytosol. enoyl-[acyl-carrier-protein] reductase (NADH) (n-C4:0) (EC 1.3.1.9), encoded by SO5_RS05960.
- Butyryl-ACP (n-C4:0ACP) + H+ + Malonyl-[acyl-carrier protein] → 3-Oxohexanoyl-[acyl-carrier protein] + acyl carrier protein + CO2 in the cytosol. 3-oxoacyl-[acyl-carrier-protein] synthase (n-C6:0) (EC 2.3.1.41), encoded by (SO5_RS05965 or SO5_RS18085) and SO5_RS18110.
- 3-Oxohexanoyl-[acyl-carrier protein] + H+ + NADPH ⇌ (R)-3-Hydroxyhexanoyl-[acyl-carrier protein] + NADP+ in the cytosol. 3-oxoacyl-[acyl-carrier-protein] reductase (n-C6:0) (EC 1.1.1.100), encoded by SO5_RS18090.
- (R)-3-Hydroxyhexanoyl-[acyl-carrier protein] → H2O + trans-Hex-2-enoyl-[acyl-carrier protein] in the cytosol. 3-hydroxyacyl-[acyl-carrier-protein] dehydratase (n-C6:0) (EC 4.2.1.59), no gene assigned.
- H+ + NADH + trans-Hex-2-enoyl-[acyl-carrier protein] → Hexanoyl-ACP (n-C6:0ACP) + NAD+ in the cytosol. enoyl-[acyl-carrier-protein] reductase (NADH) (n-C6:0) (EC 1.3.1.9), encoded by SO5_RS05960.
- H+ + Hexanoyl-ACP (n-C6:0ACP) + Malonyl-[acyl-carrier protein] → 3-Oxooctanoyl-[acyl-carrier protein] + acyl carrier protein + CO2 in the cytosol. 3-oxoacyl-[acyl-carrier-protein] synthase (n-C8:0) (EC 2.3.1.41), encoded by SO5_RS18110 and (SO5_RS18085 or SO5_RS05965).
- 3-Oxooctanoyl-[acyl-carrier protein] + H+ + NADPH ⇌ (R)-3-Hydroxyoctanoyl-[acyl-carrier protein] + NADP+ in the cytosol. 3-oxoacyl-[acyl-carrier-protein] reductase (n-C8:0) (EC 1.1.1.100), encoded by SO5_RS18090.
- (R)-3-Hydroxyoctanoyl-[acyl-carrier protein] → H2O + trans-Oct-2-enoyl-[acyl-carrier protein] in the cytosol. 3-hydroxyacyl-[acyl-carrier-protein] dehydratase (n-C8:0) (EC 4.2.1.59), no gene assigned.
- H+ + NADH + trans-Oct-2-enoyl-[acyl-carrier protein] → NAD+ + Octanoyl-ACP (n-C8:0ACP) in the cytosol. enoyl-[acyl-carrier-protein] reductase (NADH) (n-C8:0) (EC 1.3.1.9), encoded by SO5_RS05960.
- H+ + Malonyl-[acyl-carrier protein] + Octanoyl-ACP (n-C8:0ACP) → 3-Oxodecanoyl-[acyl-carrier protein] + acyl carrier protein + CO2 in the cytosol. 3-oxoacyl-[acyl-carrier-protein] synthase (n-C10:0) (EC 2.3.1.41), encoded by SO5_RS18110 and (SO5_RS05965 or SO5_RS18085).
- 3-Oxodecanoyl-[acyl-carrier protein] + H+ + NADPH ⇌ (R)-3-Hydroxydecanoyl-[acyl-carrier protein] + NADP+ in the cytosol. 3-oxoacyl-[acyl-carrier-protein] reductase (n-C10:0) (EC 1.1.1.100), encoded by SO5_RS18090.
- (R)-3-Hydroxydecanoyl-[acyl-carrier protein] → H2O + trans-Dec-2-enoyl-[acyl-carrier protein] in the cytosol. 3-hydroxyacyl-[acyl-carrier-protein] dehydratase (n-C10:0) (EC 4.2.1.59), no gene assigned.
- H+ + NADH + trans-Dec-2-enoyl-[acyl-carrier protein] → Decanoyl-ACP (n-C10:0ACP) + NAD+ in the cytosol. enoyl-[acyl-carrier-protein] reductase (NADH) (n-C10:0) (EC 1.3.1.9), encoded by SO5_RS05960.
- Decanoyl-ACP (n-C10:0ACP) + H+ + Malonyl-[acyl-carrier protein] → 3-Oxododecanoyl-[acyl-carrier protein] + acyl carrier protein + CO2 in the cytosol. 3-oxoacyl-[acyl-carrier-protein] synthase (n-C12:0) (EC 2.3.1.41), encoded by SO5_RS18110 and (SO5_RS18085 or SO5_RS05965).
- 3-Oxododecanoyl-[acyl-carrier protein] + H+ + NADPH ⇌ (R)-3-Hydroxydodecanoyl-[acyl-carrier protein] + NADP+ in the cytosol. 3-oxoacyl-[acyl-carrier-protein] reductase (n-C12:0) (EC 1.1.1.100), encoded by SO5_RS18090.
- (R)-3-Hydroxydodecanoyl-[acyl-carrier protein] → H2O + trans-Dodec-2-enoyl-[acyl-carrier protein] in the cytosol. 3-hydroxyacyl-[acyl-carrier-protein] dehydratase (n-C12:0) (EC 4.2.1.59), no gene assigned.
- H+ + NADH + trans-Dodec-2-enoyl-[acyl-carrier protein] → Dodecanoyl-ACP (n-C12:0ACP) + NAD+ in the cytosol. enoyl-[acyl-carrier-protein] reductase (NADH) (n-C12:0) (EC 1.3.1.9), encoded by SO5_RS05960.
- Dodecanoyl-ACP (n-C12:0ACP) + H+ + Malonyl-[acyl-carrier protein] → 3-Oxotetradecanoyl-[acyl-carrier protein] + acyl carrier protein + CO2 in the cytosol. 3-oxoacyl-[acyl-carrier-protein] synthase (n-C14:0) (EC 2.3.1.41), encoded by (SO5_RS18085 or SO5_RS05965) and SO5_RS18110.
- 3-Oxotetradecanoyl-[acyl-carrier protein] + H+ + NADPH ⇌ (R)-3-Hydroxytetradecanoyl-[acyl-carrier protein] + NADP+ in the cytosol. 3-oxoacyl-[acyl-carrier-protein] reductase (n-C14:0) (EC 1.1.1.100), encoded by SO5_RS18090.
- (R)-3-Hydroxytetradecanoyl-[acyl-carrier protein] → H2O + trans-Tetradec-2-enoyl-[acyl-carrier protein] in the cytosol. 3-hydroxyacyl-[acyl-carrier-protein] dehydratase (n-C14:0) (EC 4.2.1.59), no gene assigned.
- H+ + NADH + trans-Tetradec-2-enoyl-[acyl-carrier protein] → Myristoyl-ACP (n-C14:0ACP) + NAD+ in the cytosol. enoyl-[acyl-carrier-protein] reductase (NADH) (n-C14:0) (EC 1.3.1.9), encoded by SO5_RS05960.
- H+ + Malonyl-[acyl-carrier protein] + Myristoyl-ACP (n-C14:0ACP) → 3-Oxohexadecanoyl-[acyl-carrier protein] + acyl carrier protein + CO2 in the cytosol. 3-oxoacyl-[acyl-carrier-protein] synthase (n-C16:0) (EC 2.3.1.41), encoded by (SO5_RS05965 or SO5_RS18085) and SO5_RS18110.
- 3-Oxohexadecanoyl-[acyl-carrier protein] + H+ + NADPH ⇌ R-3-hydroxypalmitoyl-[acyl-carrier protein] + NADP+ in the cytosol. 3-oxoacyl-[acyl-carrier-protein] reductase (n-C16:0) (EC 1.1.1.100), encoded by SO5_RS18090.
- R-3-hydroxypalmitoyl-[acyl-carrier protein] → H2O + trans-Hexadec-2-enoyl-[acyl-carrier protein] in the cytosol. 3-hydroxyacyl-[acyl-carrier-protein] dehydratase (n-C16:0) (EC 4.2.1.59), no gene assigned.
- H+ + NADH + trans-Hexadec-2-enoyl-[acyl-carrier protein] → NAD+ + Palmitoyl-ACP (n-C16:0ACP) in the cytosol. enoyl-[acyl-carrier-protein] reductase (NADH) (n-C16:0) (EC 1.3.1.9), encoded by SO5_RS05960.
- H+ + Malonyl-[acyl-carrier protein] + Palmitoyl-ACP (n-C16:0ACP) → 3-Oxooctadecanoyl-[acyl-carrier protein] + acyl carrier protein + CO2 in the cytosol. 3-oxoacyl-[acyl-carrier-protein] synthase (n-C18:0) (EC 2.3.1.41), encoded by SO5_RS18110 and (SO5_RS18085 or SO5_RS05965).
- 3-Oxooctadecanoyl-[acyl-carrier protein] + H+ + NADPH ⇌ (R)-3-Hydroxyoctadecanoyl-[acyl-carrier protein] + NADP+ in the cytosol. 3-oxoacyl-[acyl-carrier-protein] reductase (n-C18:0) (EC 1.1.1.100), encoded by SO5_RS18090.
- (R)-3-Hydroxyoctadecanoyl-[acyl-carrier protein] → H2O + trans-octadec-2-enoyl-[acyl-carrier protein] in the cytosol. 3-hydroxyacyl-[acyl-carrier-protein] dehydratase (n-C18:0) (EC 4.2.1.59), no gene assigned.
- H+ + NADH + trans-octadec-2-enoyl-[acyl-carrier protein] → NAD+ + Octadecanoyl-ACP (n-C18:0ACP) in the cytosol. enoyl-[acyl-carrier-protein] reductase (NADH) (n-C18:0) (EC 1.3.1.9), encoded by SO5_RS05960.